P1_B3 (Mvgnu/glyclact): Reactions with no subsystem
Organism: an organism or community that the file does not name
319 reactions and 13 genes.

reaction | equation | compartment | EC | gene rule | PMID
Acyl-CoA dehydrogenase (dodecanoyl-CoA) | Dodecanoyl-CoA (n-C12:0CoA) + NAD+ => Trans-Dodec-2-enoyl-CoA + H+ + NADH | cytosol | - | - | -
Phosphoadenylyl selenate reductase  thioredoxin | 3'-Phosphoadenylylselenate + Reduced thioredoxin => 2 H+ + Adenosine 3',5'-bisphosphate + Selenite + Oxidized thioredoxin | cytosol | - | BBFJKGGH_03724 | -
AMP deaminase | AMP + H2O => IMP + Ammonia | cytosol | - | BBFJKGGH_03965 | -
Arginine deiminase | L-Arginine + H2O => L-Citrulline + H+ + Ammonia | cytosol | - | BBFJKGGH_01634 | -
Dihydromonapterin reductase | Dihydromonapterin + H+ + NADH => NAD+ + Tetrahydromonapterin | cytosol | - | BBFJKGGH_02754 | -
1 4 dihydroxy 2 naphthoate octaprenyltransferase | 1,4-Dihydroxy-2-naphthoate + NAD+ + All-trans-Octaprenyl diphosphate => 2-Demethylmenaquinone 8 + CO2 + NADH + Diphosphate | cytosol | - | - | -
Fumarate reductase NADH | Fumarate + H+ + NADH => NAD+ + Succinate | cytosol | - | BBFJKGGH_04207 | -
Malolactic enzyme | H+ + L-Malate => CO2 + L-Lactate | cytosol | - | BBFJKGGH_01376 | -
NADH peroxidase | Hydrogen peroxide + H+ + NADH => 2 H2O + NAD+ | cytosol | 1.11.1.1 | BBFJKGGH_00698 or BBFJKGGH_01561 | -
Ferredoxin-Nitrite Reductase | 6 Reduced ferredoxin + 7 H+ + Nitrite => 6 Oxidized ferredoxin + 2 H2O + Ammonia | cytosol | - | - | -
NADH oxidase | H+ + NADH + O2 => Hydrogen peroxide + NAD+ | cytosol | 1.6.3.1, 1.6.3.3 | BBFJKGGH_01561 or BBFJKGGH_02717 | -
L-phenylalanine oxidoreductase (decarboxylating) | O2 + L-Phenylalanine => CO2 + H2O + 2 Phenylacetamide | cytosol | - | - | -
Urease | H2O + Urea => CO2 + 2 Ammonia | cytosol | - | BBFJKGGH_02366 and BBFJKGGH_02368 and BBFJKGGH_02369 | -
1,4-alpha-D-glucan exchange | 1,4-alpha-D-glucan <=> | extracellular space | 2.4.1.161 | - | -
2 5 diketo D gluconate exchange | 2,5-diketo-D-gluconate <=> | extracellular space | - | - | -
EX_2ameph_e | 2-Aminoethylphosphonate <=> | extracellular space | - | - | -
EX 2dhglcn LPAREN e RPAREN | 2-Dehydro-D-gluconate <=> | extracellular space | - | - | -
2  Hydroxymethyl phenol exchange | 2 Hydroxymethyl phenol <=> | extracellular space | - | - | -
N  2 methyl 3 5 dinitrophenyl  4 methyl 3 5 dinitroaniline exchange | N 2 methyl 3 5 dinitrophenyl 4 methyl 3 5 dinitroaniline <=> | extracellular space | - | - | -
2 methylbutyraldehyde exchange | 2 methylbutyraldehyde <=> | extracellular space | - | - | -
2-Oxobutanoate exchange | 2-Oxobutanoate <=> | extracellular space | - | - | -
2 Phosphoglycolate exchange | 2-Phosphoglycolate <=> | extracellular space | - | - | -
EX 34dhbz LPAREN e RPAREN | 3,4-Dihydroxybenzoate <=> | extracellular space | - | - | -
N N bis 3 5 dinitrotolyl  amine exchange | N N bis 3 5 dinitrotolyl amine <=> | extracellular space | - | - | -
3'-AMP exchange | 3 AMP <=> | extracellular space | - | - | -
3'-cmp exchange | 3 CMP <=> | extracellular space | - | - | -
3'-GMP exchange | Guanosine 3 phosphate <=> | extracellular space | - | - | -
3-Methylbutanoic acid exchange | 3-Methylbutanoic acid <=> | extracellular space | - | - | -
3'-UMP exchange | 3 UMP <=> | extracellular space | - | - | -
4-Aminobutanoate exchange | 4-Aminobutanoate <=> | extracellular space | - | - | -
4-aminobenzoyl-glutamate exchange | 4-aminobenzoyl-glutamate <=> | extracellular space | - | - | -
4-Hydroxy-benzyl alcohol exchange | 4-Hydroxy-benzyl alcohol <=> | extracellular space | - | - | -
4-Hydroxybenzaldehyde exchange | 4-Hydroxybenzaldehyde <=> | extracellular space | - | - | -
EX 4hbz LPAREN e RPAREN | 4-Hydroxybenzoate <=> | extracellular space | - | - | -
4 hydroxy phenylacetic acid exhcnage | 4 Hydroxyphenylacetic acid C8H8O3 <=> | extracellular space | - | - | -
4 hydroxyphenylacetate exchange | 4-Hydroxyphenylacetate <=> | extracellular space | - | - | -
Cis 4 Hydroxy D proline exchange | Cis 4 Hydroxy D proline <=> | extracellular space | - | - | -
Exchange reaction for hydroxy proline | Trans 4 Hydroxy L proline <=> | extracellular space | - | - | -
4 Oxopentanoate exchange | 4 Oxopentanoate <=> | extracellular space | - | - | -
L-alanine-D-glutamate-meso-2,6-diaminoheptanedioate-D-alanine exchange | L-alanine-D-glutamate-meso-2,6-diaminoheptanedioate-D-alanine <=> | extracellular space | - | - | -
L-alanine-L-glutamate exchange | L-alanine-L-glutamate <=> | extracellular space | - | - | -
L-Cysteate exchange | L-Cysteate <=> | extracellular space | - | - | -
EX_abg4_e | 4-aminobenzoate-glutamate <=> | extracellular space | - | - | -
L Arabinitol exchange | L Arabinitol <=> | extracellular space | - | - | -
L Arabinitol exchange | L Arabinitol <=> | extracellular space | - | - | -
Acetate exchange | Acetate <=> | extracellular space | - | - | -
Acetoacetate exchange | Acetoacetate <=> | extracellular space | - | - | -
Acetaldehyde exchange | Acetaldehyde <=> | extracellular space | - | - | -
N-Acetyl-D-glucosamine exchange | N-Acetyl-D-glucosamine <=> | extracellular space | - | - | -
N-Acetyl-D-mannosamine exchange | N-Acetyl-D-mannosamine <=> | extracellular space | - | - | -
N-Acetylneuraminate exchange | N-Acetylneuraminate <=> | extracellular space | - | - | -
Cisaconitate exchange | Cis-Aconitate <=> | extracellular space | - | - | -
O-Acetyl-L-serine exchange | O-Acetyl-L-serine <=> | extracellular space | - | - | -
EX actn R LPAREN e RPAREN | R Acetoin <=> | extracellular space | - | - | -
EX ad LPAREN e RPAREN | Acetamide <=> | extracellular space | - | - | -
Adenine exchange | Adenine <=> | extracellular space | - | - | -
Adenosine exchange | Adenosine <=> | extracellular space | - | - | -
2-Oxoglutarate exchange | 2-Oxoglutarate <=> | extracellular space | - | - | -
Beta-Alanine exchange | Beta-Alanine <=> | extracellular space | - | - | -
Ala L asp L exchange | Ala L asp L <=> | extracellular space | - | - | -
Ala L glu L exchange | Ala L glu L <=> | extracellular space | - | - | -
EX_ala_L_thr__L_e | Ala-L-Thr-L <=> | extracellular space | - | - | -
D-Alanine exchange | D-Alanine <=> | extracellular space | - | - | -
L-Alanine exchange | L-Alanine <=> | extracellular space | - | - | -
Ala-gln exchange | Ala-Gln <=> | extracellular space | - | - | -
Ala-His exchange | Ala-His <=> | extracellular space | - | - | -
Ala-leu exchange | Ala-Leu <=> | extracellular space | - | - | -
D-Alanyl-D-alanine exchange | D-Alanyl-D-alanine <=> | extracellular space | - | - | -
L-alanylglycine exchange | L-alanylglycine <=> | extracellular space | - | - | -
Allantoin exchange | Allantoin <=> | extracellular space | - | - | -
N-Acetyl-D-glucosamine(anhydrous)N-Acetylmuramic acid exchange | N-Acetyl-D-glucosamine(anhydrous)N-Acetylmuramic acid <=> | extracellular space | - | - | -
L-Arabinose exchange | L-Arabinose <=> | extracellular space | - | - | -
Arbutin exchange | Arbutin <=> | extracellular space | - | - | -
L-Arginine exchange | L-Arginine <=> | extracellular space | - | - | -
L-Ascorbate exchange | L-Ascorbate <=> | extracellular space | - | - | -
L-Asparagine exchange | L-Asparagine <=> | extracellular space | - | - | -
Arsenite exchange | Arsenite <=> | extracellular space | - | - | -
Arsenate exchange | Arsenate <=> | extracellular space | - | - | -
L-Aspartate exchange | L-Aspartate <=> | extracellular space | - | - | -
R R  2 3 Butanediol exchange | R R 2 3 Butanediol <=> | extracellular space | - | - | -
Biotin exchange | Biotin <=> | extracellular space | - | - | -
Butanol exchange | Butanol <=> | extracellular space | - | - | -
Butyrate (n-C4:0) exchange | Butyrate (n-C4:0) <=> | extracellular space | - | - | -
Butanesulfonate exchange | Butanesulfonate <=> | extracellular space | - | - | -
Butanesulfonate exchange | Butanesulfonate <=> | extracellular space | - | - | -
Benzoate exchange | Benzoate <=> | extracellular space | - | - | -
Benzaldehyde exchange | Benzaldehyde <=> | extracellular space | - | - | -
Benzyl alcohol exchange | Benzyl alcohol <=> | extracellular space | - | - | -
Calcium exchange | Calcium <=> | extracellular space | 3.6.3.8 | - | -
Exchange reaction for carnosine | L-Carnosine <=> | extracellular space | - | - | -
Cellobiose exchange | Cellobiose <=> | extracellular space | - | - | -
Cys-Gly exchange | Cys Gly <=> | extracellular space | - | - | -
Choline exchange | Choline <=> | extracellular space | - | - | -
EX chols LPAREN e RPAREN | Choline sulfate <=> | extracellular space | - | - | -
Chorismate exchange | Chorismate <=> | extracellular space | - | - | -
Chitobiose exchange | N,N'-diacetylchitobiose <=> | extracellular space | - | - | -
Citrate exchange | Citrate <=> | extracellular space | - | - | -
Chloride exchange | Chloride <=> | extracellular space | - | - | -
CO2 exchange | CO2 <=> | extracellular space | - | - | -
EX co LPAREN e RPAREN | Carbon monoxide <=> | extracellular space | - | - | -
Co2+ exchange | Co2+ <=> | extracellular space | - | - | -
L-Carnitine exchange | L-Carnitine <=> | extracellular space | - | - | -
Cytosine exchange | Cytosine <=> | extracellular space | - | - | -
Crotonobetaine exchange | Crotonobetaine <=> | extracellular space | - | - | -
Cu2+ exchange | Copper <=> | extracellular space | - | - | -
Cu+ exchange | Cu+ <=> | extracellular space | - | - | -
Hydrogen cyanide exchange | Hydrogen cyanide <=> | extracellular space | - | - | -
L-Cysteine exchange | L-Cysteine <=> | extracellular space | - | - | -
Cytidine exchange | Cytidine <=> | extracellular space | - | - | -
EX_d23hb_e | 2,3-dihydroxybenzoate <=> | extracellular space | - | - | -
Deoxyadenosine exchange | Deoxyadenosine <=> | extracellular space | - | - | -
Decanoate (n-C10:0) exchange | Decanoate (n-C10:0) <=> | extracellular space | - | - | -
Deoxycytidine exchange | Deoxycytidine <=> | extracellular space | - | - | -
Dextrin exchange | Dextrin <=> | extracellular space | - | - | -
Deoxyguanosine exchange | Deoxyguanosine <=> | extracellular space | - | - | -
Deoxyinosine exchange | Deoxyinosine <=> | extracellular space | - | - | -
Deoxy D Ribose exchange | Deoxyribose <=> | extracellular space | - | - | -
Deoxyuridine exchange | Deoxyuridine <=> | extracellular space | - | - | -
1-deoxy-D-xylulose Exchange | 1-deoxy-D-xylulose <=> | extracellular space | - | - | -
D-Xylonate exchange | D-Xylonate <=> | extracellular space | - | - | -
Enterochelin exchange | Enterochelin <=> | extracellular space | - | - | -
Ethanolamine exchange | Ethanolamine <=> | extracellular space | - | - | -
Ethanesulfonate exchange | Ethanesulfonate <=> | extracellular space | - | - | -
Ethanesulfonate exchange | Ethanesulfonate <=> | extracellular space | - | - | -
Ethanol exchange | Ethanol <=> | extracellular space | - | - | -
Exchange of Flavin adenine dinucleotide oxidized | FAD <=> | extracellular space | - | - | -
Fe2+ exchange | Fe2+ <=> | extracellular space | - | - | -
Fe3+ exchange | Iron (Fe3+) <=> | extracellular space | - | - | -
Ferrypyoverdine  P putida KT2440 specific  exchange | Ferrypyoverdine P putida KT2440 specific <=> | extracellular space | - | - | -
Fe-enterobactin exchange | Fe-enterobactin <=> | extracellular space | - | - | -
FMN exchange | FMN C17H19N4O9P <=> | extracellular space | - | - | -
EX fol LPAREN e RPAREN | Folate <=> | extracellular space | - | - | -
Formate exchange | Formate <=> | extracellular space | - | - | -
Exchange of N-Formimidoyl-L-Glutamate | N-Formimidoyl-L-glutamate <=> | extracellular space | - | - | -
D-Fructose exchange | D-Fructose <=> | extracellular space | - | - | -
Fumarate exchange | Fumarate <=> | extracellular space | - | - | -
Sn-Glycero-3-phosphocholine exchange | Sn-Glycero-3-phosphocholine <=> | extracellular space | - | - | -
Sn-Glycero-3-phosphoethanolamine exchange | Sn-Glycero-3-phosphoethanolamine <=> | extracellular space | - | - | -
Glycerophosphoglycerol exchange | Glycerophosphoglycerol <=> | extracellular space | - | - | -
Sn-Glycero-3-phospho-1-inositol exchange | Sn-Glycero-3-phospho-1-inositol <=> | extracellular space | - | - | -
Glycerophosphoserine exchange | Glycerophosphoserine <=> | extracellular space | - | - | -
Beta D-Galactose exchange | Beta D-Galactose <=> | extracellular space | - | - | -
D-Galactose exchange | D-Galactose <=> | extracellular space | - | - | -
D-Galactarate exchange | D-Galactarate <=> | extracellular space | - | - | -
D-Galactonate exchange | D-Galactonate <=> | extracellular space | - | - | -
Galactitol exchange | Galactitol <=> | extracellular space | - | - | -
D-Galacturonate exchange | D-Galacturonate <=> | extracellular space | - | - | -
D-Glucosamine exchange | D-Glucosamine <=> | extracellular space | - | - | -
D-Glucose exchange | D-Glucose <=> | extracellular space | - | - | -
EX_glc__aD_e | Alpha D-glucose <=> | extracellular space | - | - | -
D Gluconate exchange | D Gluconate <=> | extracellular space | - | - | -
D-Gluconate exchange | D-Gluconate <=> | extracellular space | - | - | -
D-Glucarate exchange | D-Glucarate <=> | extracellular space | - | - | -
D-Glucuronate exchange | D-Glucuronate <=> | extracellular space | - | - | -
L-Glutamine exchange | L-Glutamine <=> | extracellular space | - | - | -
L-Glutamate exchange | L-Glutamate <=> | extracellular space | - | - | -
Glutarate exchange | Glutarate <=> | extracellular space | - | - | -
Gly asn L exchange | Gly asn L <=> | extracellular space | - | - | -
Gly asp L exchange | Gly asp L <=> | extracellular space | - | - | -
Gly-cys exchange | Gly-Cys <=> | extracellular space | - | - | -
Glycine exchange | Glycine <=> | extracellular space | - | - | -
EX_gly_gln_e | Gly-Gln <=> | extracellular space | - | - | -
Gly glu L exchange | Gly glu L <=> | extracellular space | - | - | -
EX_gly_leu_e | Gly-Leu <=> | extracellular space | - | - | -
Gly-met exchange | Gly-Met <=> | extracellular space | - | - | -
Gly-Phe exchange | Gly-Phe <=> | extracellular space | - | - | -
Gly pro L exchange | Gly pro L C7H12N2O3 <=> | extracellular space | - | - | -
Gly-tyr exchange | Gly-Tyr <=> | extracellular space | - | - | -
D-Glyceraldehyde exchange | D-Glyceraldehyde <=> | extracellular space | - | - | -
Glycine betaine exchange | Glycine betaine <=> | extracellular space | - | - | -
Glycerol 3-phosphate exchange | Glycerol 3-phosphate <=> | extracellular space | - | - | -
(R)-Glycerate exchange | (R)-Glycerate <=> | extracellular space | - | - | -
Glycerol exchange | Glycerol <=> | extracellular space | - | - | -
Glycolate exchange | Glycolate <=> | extracellular space | - | - | -
Exchange reaction for glycylglycine | Glycylglycine <=> | extracellular space | - | - | -
EX_glyglygln_e | Glycine-glycine-glutamine tripeptide <=> | extracellular space | - | - | -
Oxidized glutathione exchange | Oxidized glutathione <=> | extracellular space | - | - | -
Reduced glutathione exchange | Reduced glutathione <=> | extracellular space | - | - | -
Guanine exchange | Guanine <=> | extracellular space | - | - | -
H2 exchange | Hydrogen <=> | extracellular space | - | - | -
Hydrogen peroxide exchange | Hydrogen peroxide <=> | extracellular space | - | - | -
H2O exchange | H2O <=> | extracellular space | - | - | -
H+ exchange | H+ <=> | extracellular space | - | - | -
EX hco3 LPAREN e RPAREN | Bicarbonate <=> | extracellular space | - | - | -
Hexanesulfonate exchange | Hexanesulfonate <=> | extracellular space | - | - | -
L-Histidine exchange | L-Histidine <=> | extracellular space | - | - | -
L-Homoserine exchange | L-Homoserine <=> | extracellular space | - | - | -
Hydroquinone exchange | Hydroquinone <=> | extracellular space | - | - | -
Hexanoate (n-C6:0) exchange | Hexanoate (n-C6:0) <=> | extracellular space | - | - | -
Hypoxanthine exchange | Hypoxanthine <=> | extracellular space | - | - | -
Isobutyrate exchange | Isobutyrate <=> | extracellular space | - | - | -
EX_ibtol_e | Isobutanol <=> | extracellular space | - | - | -
Isocitrate exchange | Isocitrate <=> | extracellular space | - | - | -
Indole 3 acetaldehyde exchange | Indole 3 acetaldehyde <=> | extracellular space | - | - | -
L-Isoleucine exchange | L-Isoleucine <=> | extracellular space | - | - | -
EX ind3ac LPAREN e RPAREN | Indole 3 acetate <=> | extracellular space | - | - | -
Myo-Inositol exchange | Myo-Inositol <=> | extracellular space | - | - | -
Inosine exchange | Inosine <=> | extracellular space | - | - | -
Isethionic acid exchange | Isethionic acid <=> | extracellular space | - | - | -
EX_istfrnA_e | Iron bound extracellular staphyloferrin A <=> | extracellular space | - | - | -
EX_istfrnB_e | Iron bound extracellular staphyloferrin B <=> | extracellular space | - | - | -
Isethionate exchange | Isethionate <=> | extracellular space | - | - | -
K+ exchange | Potassium <=> | extracellular space | - | - | -
D-lactate exchange | D-Lactate <=> | extracellular space | - | - | -
L-Lactate exchange | L-Lactate <=> | extracellular space | - | - | -
Lactose exchange | Lactose <=> | extracellular space | - | - | -
L-Leucine exchange | L-Leucine <=> | extracellular space | - | - | -
Exchange reaction for leucylleucine | Leucylleucine <=> | extracellular space | - | - | -
Lipoate exchange | Lipoate <=> | extracellular space | - | - | -
D Lysine exchange | D-Lysine <=> | extracellular space | - | - | -
L-Lysine exchange | L-Lysine <=> | extracellular space | - | - | -
EX_lysglugly_e | Lysine-glutamine-glycine tripeptide <=> | extracellular space | - | - | -
D-Malate exchange | D-Malate <=> | extracellular space | - | - | -
L-Malate exchange | L-Malate <=> | extracellular space | - | - | -
Maltose exchange | Maltose <=> | extracellular space | - | - | -
EX malthp LPAREN e RPAREN | Maltoheptaose <=> | extracellular space | - | - | -
Maltohexaose exchange | Maltohexaose <=> | extracellular space | - | - | -
Maltotriose exchange | Maltotriose <=> | extracellular space | - | - | -
D-Mannose exchange | D-Mannose <=> | extracellular space | - | - | -
2(alpha-D-Mannosyl)-D-glycerate exchange | 2(alpha-D-Mannosyl)-D-glycerate <=> | extracellular space | - | - | -
Methanol exchange | Methanol <=> | extracellular space | - | - | -
Met L ala L exchange | Met L ala L C8H16N2O3S <=> | extracellular space | - | - | -
D-Methionine exchange | D-Methionine <=> | extracellular space | - | - | -
L-Methionine exchange | L-Methionine <=> | extracellular space | - | - | -
L methionine R oxide exchange | L methionine R oxide <=> | extracellular space | - | - | -
L Methionine S oxide exchange | L Methionine S oxide <=> | extracellular space | - | - | -
L-methionine-R-sulfoxide exchange | L-methionine-R-sulfoxide <=> | extracellular space | - | - | -
L-Methionine S-oxide exchange | L-Methionine Sulfoxide <=> | extracellular space | - | - | -
Mg exchange | Magnesium <=> | extracellular space | - | - | -
Mn2+ exchange | Manganese <=> | extracellular space | - | - | -
D-Mannitol 1-phosphate exchange | D-Mannitol 1-phosphate <=> | extracellular space | - | - | -
D-Mannitol exchange | D-Mannitol <=> | extracellular space | - | - | -
Molybdate exchange | Molybdate <=> | extracellular space | - | - | -
Methanesulfonate exchange | Methanesulfonate <=> | extracellular space | - | - | -
Nicotinate exchange | Nicotinate <=> | extracellular space | - | - | -
Ammonia exchange | Ammonium <=> | extracellular space | - | - | -
NMN exchange | NMN <=> | extracellular space | - | - | -
Nitrite exchange | Nitrite <=> | extracellular space | - | - | -
Nitrate exchange | Nitrate <=> | extracellular space | - | - | -
Nonanoate exchange | Nonanoate <=> | extracellular space | - | - | -
O2 exchange | O2 <=> | extracellular space | - | - | -
Oxaloacetate exchange | Oxaloacetate <=> | extracellular space | 5.3.2.2 | - | -
Octanoate (n-C8:0) exchange | Octanoate (n-C8:0) <=> | extracellular space | - | - | -
Ornithine exchange | L Ornithine <=> | extracellular space | - | - | -
Orotate exchange | Orotate <=> | extracellular space | - | - | -
Oxalate exchange | Oxalate <=> | extracellular space | - | - | -
EX p xyl LPAREN e RPAREN | P-methyltoluene <=> | extracellular space | - | - | -
Phenylacetaldehyde exchange | Phenylacetaldehyde <=> | extracellular space | - | - | -
EX pentso3 LPAREN e RPAREN | Pentanesulfonate <=> | extracellular space | - | - | -
L-Phenylalanine exchange | L-Phenylalanine <=> | extracellular space | - | - | -
Protoheme exchange | Protoheme <=> | extracellular space | - | - | -
8 Phenyloctanoic acid exchange | 8 Phenyloctanoic acid <=> | extracellular space | - | - | -
Phosphate exchange | Phosphate <=> | extracellular space | - | - | -
EX pime LPAREN e RPAREN | Pimelate <=> | extracellular space | - | - | -
(R)-Pantothenate exchange | (R)-Pantothenate <=> | extracellular space | - | - | -
Propionate exchange | Propionate (n-C3:0) <=> | extracellular space | - | - | -
Propanoyl phosphate exchange | Propanoyl phosphate <=> | extracellular space | - | - | -
Diphosphate exchange | Diphosphate <=> | extracellular space | - | - | -
Propanol exchange | 1-Propanol <=> | extracellular space | - | - | -
L-Proline exchange | L-Proline <=> | extracellular space | - | - | -
L-Prolinylglycine exchange | L-Prolinylglycine <=> | extracellular space | - | - | -
EX_prohisglu_e | Proline-histidine-glutamine tripeptide <=> | extracellular space | - | - | -
D O Phosphoserine exchange | D-O-Phosphoserine <=> | extracellular space | - | - | -
Pentanoate exchange | Pentanoate <=> | extracellular space | - | - | -
Putrescine exchange | Putrescine <=> | extracellular space | - | - | -
Pyoverdine  P putida specific  exchange | Pyoverdine P putida specific <=> | extracellular space | - | - | -
Pyruvate exchange | Pyruvate <=> | extracellular space | - | - | -
Raffinose exchange | Raffinose <=> | extracellular space | - | - | -
D-Ribose exchange | D-Ribose <=> | extracellular space | - | - | -
Riboflavin exchange | Riboflavin C17H20N4O6 <=> | extracellular space | - | - | -
L-Rhamnose exchange | L-Rhamnose <=> | extracellular space | - | - | -
Salicin exchange | Salicin <=> | extracellular space | - | - | -
D-Sorbitol exchange | D-Sorbitol <=> | extracellular space | - | - | -
Selenate exchange | Selenate <=> | extracellular space | - | - | -
D-Serine exchange | D-Serine <=> | extracellular space | - | - | -
L-Serine exchange | L-Serine <=> | extracellular space | - | - | -
EX_serglugly_e | Serine-glutamine-glycine tripeptide <=> | extracellular space | - | - | -
Selenite exchange | Selenite <=> | extracellular space | - | - | -
Sulfite exchange | Sulfite <=> | extracellular space | - | - | -
Sulfate exchange | Sulfate <=> | extracellular space | - | - | -
Spermidine exchange | Spermidine <=> | extracellular space | - | - | -
EX_stfrnA_e | Staphyloferrin A <=> | extracellular space | - | - | -
EX_stfrnB_e | Staphyloferrin B <=> | extracellular space | - | - | -
Succinate exchange | Succinate <=> | extracellular space | - | - | -
Sucrose exchange | Sucrose <=> | extracellular space | - | - | -
Sulfoacetate exchange | Sulfoacetate <=> | extracellular space | - | - | -
Sulfoacetate exchange | Sulfoacetate <=> | extracellular space | - | - | -
L-tartrate exchange | L-tartrate <=> | extracellular space | - | - | -
Taurine exchange | Taurine <=> | extracellular space | - | - | -
Thiocyanate exchange | Thiocyanate <=> | extracellular space | - | - | -
Tetrathionate exchange | Tetrathionate <=> | extracellular space | - | - | -
Thiamin exchange | Thiamin <=> | extracellular space | - | - | -
L-Threonine exchange | L-Threonine <=> | extracellular space | - | - | -
Thymine exchange | Thymine <=> | extracellular space | - | - | -
Thymidine exchange | Thymidine <=> | extracellular space | - | - | -
2 4 6 Trinitrotoluene exchange | 2 4 6 Trinitrotoluene <=> | extracellular space | - | - | -
EX tol LPAREN e RPAREN | Toluene <=> | extracellular space | - | - | -
Trehalose exchange | Trehalose <=> | extracellular space | - | - | -
L-Tryptophan exchange | L-Tryptophan <=> | extracellular space | - | - | -
Thiosulfate exchange | Thiosulfate <=> | extracellular space | - | - | -
Trithionate Exchange | Trithionate <=> | extracellular space | - | - | -
L-Tyrosine exchange | L-Tyrosine <=> | extracellular space | - | - | -
EX_uaccg_e | UDP-N-acetyl-3-O-(1-carboxyvinyl)-D-glucosamine <=> | extracellular space | - | - | -
Undecaprenyl diphosphate exchange | Undecaprenyl diphosphate <=> | extracellular space | - | - | -
Undecaprenyl phosphate exchange | Undecaprenyl phosphate <=> | extracellular space | - | - | -
Uracil exchange | Uracil <=> | extracellular space | - | - | -
Urate exchange | Urate <=> | extracellular space | - | - | -
Uridine exchange | Uridine <=> | extracellular space | - | - | -
L-Valine exchange | L-Valine <=> | extracellular space | - | - | -
EX vanln LPAREN e RPAREN | Vanillin <=> | extracellular space | - | - | -
EX vanlt LPAREN e RPAREN | Vanillate <=> | extracellular space | - | - | -
Xanthine exchange | Xanthine <=> | extracellular space | - | - | -
D-Xylose exchange | D-Xylose <=> | extracellular space | - | - | -
L-Xylulose exchange | L-Xylulose <=> | extracellular space | - | - | -
Zinc exchange | Zinc <=> | extracellular space | - | - | -
2-aceto-2-hydroxybutanoate synthase | 2-(alpha-Hydroxyethyl)thiamine diphosphate + 2-Oxobutanoate => (S)-2-Aceto-2-hydroxybutanoate + H+ + Thiamine diphosphate | cytosol | - | BBFJKGGH_01075 | -
Pyruvate acetaldehydetransferase (decarboxylating) | 2 H+ + Pyruvate + Thiamine diphosphate => 2-(alpha-Hydroxyethyl)thiamine diphosphate + CO2 | cytosol | - | BBFJKGGH_01075 | -
Acetolactate synthase | 2-(alpha-Hydroxyethyl)thiamine diphosphate + Pyruvate => (S)-2-Acetolactate + H+ + Thiamine diphosphate | cytosol | - | BBFJKGGH_01075 | -
Biomass reaction | 0.000223 10-Formyltetrahydrofolate + 0.513689 L-Alanine + 0.000223 S-Adenosyl-L-methionine + 0.295792 L-Arginine + 0.241055 L-Asparagine + 0.241055 L-Aspartate + 54.1248 ATP + 0.005205 Calcium + 0.005205 Chloride + 0.000576 CoA + 0.0001 Co2+ + 0.133508 CTP + 0.000709 Copper + 0.09158 L-Cysteine + 0.026166 DATP + 0.027017 DCTP + 0.027017 DGTP + 0.026166 DTTP + 0.000223 FAD + 0.006715 Fe2+ + 0.007808 Iron (Fe3+) + 0.26316 L-Glutamine + 0.26316 L-Glutamate + 0.612638 Glycine + 0.215096 GTP + 48.6015 H2O + 0.094738 L-Histidine + 0.290529 L-Isoleucine + 0.195193 Potassium + 0.450531 L-Leucine + 0.343161 L-Lysine + 0.153686 L-Methionine + 0.008675 Magnesium + 0.000223 5,10-Methylenetetrahydrofolate + 0.000691 Manganese + 0.0001 Menaquinol 8 + 0.001831 NAD+ + 0.000447 NADP+ + 0.185265 L-Phenylalanine + 0.221055 L-Proline + 0.000223 Pyridoxal 5'-phosphate + 0.000223 Riboflavin C17H20N4O6 + 0.215792 L-Serine + 0.004338 Sulfate + 0.000223 5,6,7,8-Tetrahydrofolate + 0.000223 Thiamine diphosphate + 0.253687 L-Threonine + 0.056843 L-Tryptophan + 0.137896 L-Tyrosine + 0.1 Undecaprenyl-diphospho-N-acetylmuramoyl-(N-acetylglucosamine)-L-ala-D-glu-meso-2,6-diaminopimeloyl-D-ala-D-ala + 0.144104 UTP + 0.423162 L-Valine + 0.000341 Zinc => 53.95 ADP + 53.95 H+ + 53.9457 Phosphate + 0.773903 Diphosphate | cytosol | - | - | -